Metabolic pathways - Candidatus Nesciobacter abundans
KEGG pathway nabu01100
Organism: Candidatus Nesciobacter abundans (Prokaryotes > Bacteria > Alphaproteobacteria > Nesciobacter)
Genes are placed on KEGG's reference pathway by orthology. The organism may not use every step.
Only part of this genome's gene assignments is listed here.
Class: Pathway map

## Fatty acid biosynthesis, elongation (module M00083, complete in this genome)
1. Acetyl-[acyl-carrier protein] + Malonyl-[acyl-carrier protein] <=> Acetoacetyl-[acp]. Acetyl-[acyl-carrier protein] + Malonyl-[acyl-carrier protein] <=> Acetoacetyl-[acp] + CO2 + Acyl-carrier protein (R04355, EC 2.3.1.179). Catalysed by 3-oxoacyl-[acyl-carrier-protein] synthase II: fabF (FZC36_00220).
2. Acetoacetyl-[acp] <=> (3R)-3-Hydroxybutanoyl-[acyl-carrier protein]. Reaction R04533.
3. (3R)-3-Hydroxybutanoyl-[acyl-carrier protein] <=> But-2-enoyl-[acyl-carrier protein]. (3R)-3-Hydroxybutanoyl-[acyl-carrier protein] <=> But-2-enoyl-[acyl-carrier protein] + H2O (R04428, EC 4.2.1.59). Catalysed by 3-hydroxyacyl-[acyl-carrier-protein] dehydratase: fabZ (FZC36_00170).
4. But-2-enoyl-[acyl-carrier protein] <=> Butyryl-[acp]. Reaction R04429 or R04430.
5. Butyryl-[acp] + Malonyl-[acyl-carrier protein] <=> 3-Oxohexanoyl-[acp]. Butyryl-[acp] + Malonyl-[acyl-carrier protein] <=> 3-Oxohexanoyl-[acp] + CO2 + Acyl-carrier protein (R04952, EC 2.3.1.179). Catalysed by 3-oxoacyl-[acyl-carrier-protein] synthase II: fabF.
6. 3-Oxohexanoyl-[acp] <=> (3R)-3-Hydroxyhexanoyl-[acyl-carrier protein]. Reaction R04953.
7. (3R)-3-Hydroxyhexanoyl-[acyl-carrier protein] <=> trans-Hex-2-enoyl-[acp]. (3R)-3-Hydroxyhexanoyl-[acyl-carrier protein] <=> trans-Hex-2-enoyl-[acp] + H2O (R04954, EC 4.2.1.59). Catalysed by 3-hydroxyacyl-[acyl-carrier-protein] dehydratase: fabZ.
8. trans-Hex-2-enoyl-[acp] <=> Hexanoyl-[acp]. Reaction R04955 or R04956.
9. Hexanoyl-[acp] + Malonyl-[acyl-carrier protein] <=> 3-Oxooctanoyl-[acp]. Hexanoyl-[acp] + Malonyl-[acyl-carrier protein] <=> 3-Oxooctanoyl-[acp] + CO2 + Acyl-carrier protein (R04957, EC 2.3.1.179). Catalysed by 3-oxoacyl-[acyl-carrier-protein] synthase II: fabF.
10. 3-Oxooctanoyl-[acp] <=> (3R)-3-Hydroxyoctanoyl-[acyl-carrier protein]. Reaction R04536.
11. (3R)-3-Hydroxyoctanoyl-[acyl-carrier protein] <=> trans-Oct-2-enoyl-[acp]. (3R)-3-Hydroxyoctanoyl-[acyl-carrier protein] <=> trans-Oct-2-enoyl-[acp] + H2O (R04537, EC 4.2.1.59). Catalysed by 3-hydroxyacyl-[acyl-carrier-protein] dehydratase: fabZ.
12. trans-Oct-2-enoyl-[acp] <=> Octanoyl-[acp]. Reaction R04958 or R04959.
13. Octanoyl-[acp] + Malonyl-[acyl-carrier protein] <=> 3-Oxodecanoyl-[acp]. Octanoyl-[acp] + Malonyl-[acyl-carrier protein] <=> 3-Oxodecanoyl-[acp] + CO2 + Acyl-carrier protein (R04960, EC 2.3.1.179). Catalysed by 3-oxoacyl-[acyl-carrier-protein] synthase II: fabF.
14. 3-Oxodecanoyl-[acp] <=> (3R)-3-Hydroxydecanoyl-[acyl-carrier protein]. Reaction R04534.
15. (3R)-3-Hydroxydecanoyl-[acyl-carrier protein] <=> trans-Dec-2-enoyl-[acp]. (3R)-3-Hydroxydecanoyl-[acyl-carrier protein] <=> trans-Dec-2-enoyl-[acp] + H2O (R04535, EC 4.2.1.59). Catalysed by 3-hydroxyacyl-[acyl-carrier-protein] dehydratase: fabZ.
16. trans-Dec-2-enoyl-[acp] <=> Decanoyl-[acp]. Reaction R04961 or R04962.
17. Decanoyl-[acp] + Malonyl-[acyl-carrier protein] <=> 3-Oxododecanoyl-[acp]. Decanoyl-[acp] + Malonyl-[acyl-carrier protein] <=> 3-Oxododecanoyl-[acp] + CO2 + Acyl-carrier protein (R04963, EC 2.3.1.179). Catalysed by 3-oxoacyl-[acyl-carrier-protein] synthase II: fabF.
18. 3-Oxododecanoyl-[acp] <=> (3R)-3-Hydroxydodecanoyl-[acyl-carrier protein]. Reaction R04964.
19. (3R)-3-Hydroxydodecanoyl-[acyl-carrier protein] <=> trans-Dodec-2-enoyl-[acp]. (3R)-3-Hydroxydodecanoyl-[acyl-carrier protein] <=> trans-Dodec-2-enoyl-[acp] + H2O (R04965, EC 4.2.1.59). Catalysed by 3-hydroxyacyl-[acyl-carrier-protein] dehydratase: fabZ.
20. trans-Dodec-2-enoyl-[acp] <=> Dodecanoyl-[acyl-carrier protein]. Reaction R04724 or R04725.
21. Dodecanoyl-[acyl-carrier protein] + Malonyl-[acyl-carrier protein] <=> 3-Oxotetradecanoyl-[acp]. Dodecanoyl-[acyl-carrier protein] + Malonyl-[acyl-carrier protein] <=> 3-Oxotetradecanoyl-[acp] + CO2 + Acyl-carrier protein (R04726, EC 2.3.1.179). Catalysed by 3-oxoacyl-[acyl-carrier-protein] synthase II: fabF.
22. 3-Oxotetradecanoyl-[acp] <=> (3R)-3-Hydroxytetradecanoyl-[acyl-carrier protein]. Reaction R04566.
23. (3R)-3-Hydroxytetradecanoyl-[acyl-carrier protein] <=> trans-Tetradec-2-enoyl-[acp]. (3R)-3-Hydroxytetradecanoyl-[acyl-carrier protein] <=> trans-Tetradec-2-enoyl-[acp] + H2O (R04568, EC 4.2.1.59). Catalysed by 3-hydroxyacyl-[acyl-carrier-protein] dehydratase: fabZ.
24. trans-Tetradec-2-enoyl-[acp] <=> Tetradecanoyl-[acp]. Reaction R04966 or R04967.
25. Tetradecanoyl-[acp] + Malonyl-[acyl-carrier protein] <=> 3-Oxohexadecanoyl-[acp]. Tetradecanoyl-[acp] + Malonyl-[acyl-carrier protein] <=> 3-Oxohexadecanoyl-[acp] + CO2 + Acyl-carrier protein (R04968, EC 2.3.1.179). Catalysed by 3-oxoacyl-[acyl-carrier-protein] synthase II: fabF.
26. 3-Oxohexadecanoyl-[acp] <=> (3R)-3-Hydroxypalmitoyl-[acyl-carrier protein]. Reaction R04543.
27. (3R)-3-Hydroxypalmitoyl-[acyl-carrier protein] <=> trans-Hexadec-2-enoyl-[acp]. (3R)-3-Hydroxypalmitoyl-[acyl-carrier protein] <=> trans-Hexadec-2-enoyl-[acp] + H2O (R04544, EC 4.2.1.59). Catalysed by 3-hydroxyacyl-[acyl-carrier-protein] dehydratase: fabZ.
28. trans-Hexadec-2-enoyl-[acp] <=> Hexadecanoyl-[acp]. Reaction R04969 or R04970.

## Lipoic acid biosynthesis, plants and bacteria, octanoyl-ACP => dihydrolipoyl-E2/H (module M00881, complete in this genome)
1. Octanoyl-[acp] <=> [Lipoyl-carrier protein E2]-N6-octanoyl-L-lysine. Octanoyl-[acp] + Lipoyl-carrier protein E2 <=> [Lipoyl-carrier protein E2]-N6-octanoyl-L-lysine + Acyl-carrier protein (R12427, EC 2.3.1.181). Catalysed by lipoyl(octanoyl) transferase: lipB (FZC36_01205).
2. [Lipoyl-carrier protein E2]-N6-octanoyl-L-lysine <=> Enzyme N6-(dihydrolipoyl)lysine. [Lipoyl-carrier protein E2]-N6-octanoyl-L-lysine + [Fe-S] cluster scaffold protein carrying a [4Fe-4S]2+ cluster + 2 S-Adenosyl-L-methionine + 2 Reduced [2Fe-2S] ferredoxin + 8 H+ <=> Enzyme N6-(dihydrolipoyl)lysine + [Fe-S] cluster scaffold protein + 2 Hydrogen sulfide + 4 Fe2+ + 2 L-Methionine + 2 5'-Deoxyadenosine + 2 Oxidized [2Fe-2S] ferredoxin (R12423, EC 2.8.1.8). Catalysed by lipoyl synthase: lipA (FZC36_00560).
3. From the substrate of step 1: Octanoyl-[acp] <=> [Glycine cleavage system H]-N6-octanoyl-L-lysine. Octanoyl-[acp] + Glycine cleavage system H <=> [Glycine cleavage system H]-N6-octanoyl-L-lysine + Acyl-carrier protein (R12428, EC 2.3.1.181). Catalysed by lipoyl(octanoyl) transferase: lipB.
4. [Glycine cleavage system H]-N6-octanoyl-L-lysine <=> Dihydrolipoylprotein. [Glycine cleavage system H]-N6-octanoyl-L-lysine + [Fe-S] cluster scaffold protein carrying a [4Fe-4S]2+ cluster + 2 S-Adenosyl-L-methionine + 2 Reduced [2Fe-2S] ferredoxin + 8 H+ <=> Dihydrolipoylprotein + [Fe-S] cluster scaffold protein + 2 Hydrogen sulfide + 4 Fe2+ + 2 L-Methionine + 2 5'-Deoxyadenosine + 2 Oxidized [2Fe-2S] ferredoxin (R12424, EC 2.8.1.8). Catalysed by lipoyl synthase: lipA.

## Further reactions
  D-Erythrose 4-phosphate + D-Fructose 6-phosphate <=> Sedoheptulose 7-phosphate + D-Glyceraldehyde 3-phosphate. Sedoheptulose 7-phosphate + D-Glyceraldehyde 3-phosphate <=> D-Erythrose 4-phosphate + D-Fructose 6-phosphate (R08575, EC 2.2.1.2). Catalysed by transaldolase: FZC36_00995.
  Glycine <=> Ammonia. Glycine + Tetrahydrofolate + NAD+ <=> 5,10-Methylenetetrahydrofolate + Ammonia + CO2 + NADH + H+ (R01221, EC 1.4.1.27). Catalysed by dihydrolipoyl dehydrogenase: lpdA (FZC36_01985).
  Malonyl-[acp] methyl ester <=> 3-Ketoglutaryl-[acp] methyl ester. Malonyl-[acp] methyl ester + Malonyl-[acyl-carrier protein] <=> 3-Ketoglutaryl-[acp] methyl ester + CO2 + Acyl-carrier protein (R10115, EC 2.3.1.179). Catalysed by 3-oxoacyl-[acyl-carrier-protein] synthase II: fabF.
  3-Hydroxyglutaryl-[acp] methyl ester <=> Enoylglutaryl-[acp] methyl ester. 3-Hydroxyglutaryl-[acp] methyl ester <=> Enoylglutaryl-[acp] methyl ester + H2O (R10117, EC 4.2.1.59). Catalysed by 3-hydroxyacyl-[acyl-carrier-protein] dehydratase: fabZ.
  Glutaryl-[acp] methyl ester <=> 3-Ketopimeloyl-[acp] methyl ester. Glutaryl-[acp] methyl ester + Malonyl-[acyl-carrier protein] <=> 3-Ketopimeloyl-[acp] methyl ester + CO2 + Acyl-carrier protein (R10119, EC 2.3.1.179). Catalysed by 3-oxoacyl-[acyl-carrier-protein] synthase II: fabF.
  3-Hydroxypimeloyl-[acp] methyl ester <=> Enoylpimeloyl-[acp] methyl ester. 3-Hydroxypimeloyl-[acp] methyl ester <=> Enoylpimeloyl-[acp] methyl ester + H2O (R10121, EC 4.2.1.59). Catalysed by 3-hydroxyacyl-[acyl-carrier-protein] dehydratase: fabZ.
  L-Aspartate <=> 4-Phospho-L-aspartate. ATP + L-Aspartate <=> ADP + 4-Phospho-L-aspartate (R00480, EC 2.7.2.4). Catalysed by aspartate kinase: FZC36_01200.
  N-Succinyl-LL-2,6-diaminoheptanedioate <=> LL-2,6-Diaminoheptanedioate. N-Succinyl-LL-2,6-diaminoheptanedioate + H2O <=> Succinate + LL-2,6-Diaminoheptanedioate (R02734, EC 3.5.1.18). Catalysed by succinyl-diaminopimelate desuccinylase: dapE (FZC36_01210).
  Enzyme N6-(dihydrolipoyl)lysine <=> Enzyme N6-(lipoyl)lysine. Enzyme N6-(dihydrolipoyl)lysine + NAD+ <=> Enzyme N6-(lipoyl)lysine + NADH + H+ (R07618, EC 1.8.1.4). Catalysed by dihydrolipoyl dehydrogenase: lpdA.
  D-Mannose 6-phosphate <=> D-Mannose 1-phosphate (R01818, EC 5.4.2.8). Catalysed by phosphomannomutase: FZC36_01410.
  Anthraniloyl-CoA <=> 2-Methylquinolin-4-ol. Anthraniloyl-CoA + 2 Malonyl-CoA <=> 2-Methylquinolin-4-ol + 3 CO2 + 3 CoA (R12049, EC 2.3.1.-). Catalysed by acyl carrier protein: acpP (FZC36_00225).
  2-Oxo-3-hydroxy-4-phosphobutanoate <=> O-Phospho-4-hydroxy-L-threonine. O-Phospho-4-hydroxy-L-threonine + 2-Oxoglutarate <=> 2-Oxo-3-hydroxy-4-phosphobutanoate + L-Glutamate (R05085, EC 2.6.1.52). Catalysed by phosphoserine aminotransferase: FZC36_01235.
  dTMP <=> dTDP. ATP + dTMP <=> ADP + dTDP (R02094, EC 2.7.4.9). Catalysed by dTMP kinase: tmk (FZC36_02175).
  D-Fructose 6-phosphate <=> D-Glucosamine 6-phosphate. L-Glutamine + D-Fructose 6-phosphate <=> L-Glutamate + D-Glucosamine 6-phosphate (R00768, EC 2.6.1.16). Catalysed by glutamine---fructose-6-phosphate transaminase (isomerizing): glmS (FZC36_02525).
  UDP-N-acetyl-3-(1-carboxyvinyl)-D-glucosamine <=> UDP-N-acetylmuramate. UDP-N-acetylmuramate + NAD+ <=> UDP-N-acetyl-3-(1-carboxyvinyl)-D-glucosamine + NADH + H+ (R03191, EC 1.3.1.98). Catalysed by UDP-N-acetylmuramate dehydrogenase: murB (FZC36_00080).
  UDP-N-acetyl-3-(1-carboxyvinyl)-D-glucosamine <=> UDP-N-acetylmuramate. UDP-N-acetylmuramate + NADP+ <=> UDP-N-acetyl-3-(1-carboxyvinyl)-D-glucosamine + NADPH + H+ (R03192, EC 1.3.1.98). Catalysed by UDP-N-acetylmuramate dehydrogenase: murB.
  Dihydrolipoylprotein <=> Lipoylprotein. Dihydrolipoylprotein + NAD+ <=> Lipoylprotein + NADH + H+ (R03815, EC 1.8.1.4). Catalysed by dihydrolipoyl dehydrogenase: lpdA.
  3-Phosphonooxypyruvate <=> O-Phospho-L-serine. O-Phospho-L-serine + 2-Oxoglutarate <=> 3-Phosphonooxypyruvate + L-Glutamate (R04173, EC 2.6.1.52). Catalysed by phosphoserine aminotransferase: FZC36_01235.
  2-Oxoadipate <=> Glutaryl-CoA. 2-Oxoadipate + CoA + NAD+ <=> Glutaryl-CoA + CO2 + NADH + H+ (R01933, EC 1.2.1.-). Catalysed by dihydrolipoyl dehydrogenase: lpdA.
  Malonyl-[acyl-carrier protein] + Hexadecanoyl-[acp] <=> 3-Oxostearoyl-[acp]. Hexadecanoyl-[acp] + Malonyl-[acyl-carrier protein] <=> 3-Oxostearoyl-[acp] + Acyl-carrier protein + CO2 (R07762, EC 2.3.1.179). Catalysed by 3-oxoacyl-[acyl-carrier-protein] synthase II: fabF.
  (3R)-3-Hydroxyoctadecanoyl-[acyl-carrier protein] <=> (2E)-Octadecenoyl-[acp]. (3R)-3-Hydroxyoctadecanoyl-[acyl-carrier protein] <=> (2E)-Octadecenoyl-[acp] + H2O (R07764, EC 2.3.1.-, 4.2.1.-). Catalysed by 3-hydroxyacyl-[acyl-carrier-protein] dehydratase: fabZ.
  CoA <=> Acyl-carrier protein. CoA + Apo-[acyl-carrier protein] <=> Adenosine 3',5'-bisphosphate + Acyl-carrier protein (R01625, EC 2.7.8.7). Catalysed by holo-[acyl-carrier protein] synthase: acpS (FZC36_01280).
  Pyruvate <=> Acetyl-CoA. Pyruvate + CoA + NAD+ <=> Acetyl-CoA + CO2 + NADH + H+ (R00209, EC 1.2.1.104). Catalysed by pyruvate dehydrogenase E1 component subunit alpha: pdhA (FZC36_01530); dihydrolipoyl dehydrogenase: lpdA; pyruvate dehydrogenase E2 component (dihydrolipoyllysine-residue acetyltransferase): FZC36_01540.
  2-Oxoglutarate <=> Succinyl-CoA. 2-Oxoglutarate + CoA + NAD+ <=> Succinyl-CoA + CO2 + NADH + H+ (R08549, EC 1.2.1.105). Catalysed by dihydrolipoyl dehydrogenase: lpdA.
  dUDP <=> dUMP. ATP + dUMP <=> ADP + dUDP (R02098, EC 2.7.4.9). Catalysed by dTMP kinase: tmk.
  L-Alanine <=> D-Alanine (R00401, EC 5.1.1.1). Catalysed by alanine racemase: alr (FZC36_00935).
  sn-Glycerol 3-phosphate <=> 1-Acyl-sn-glycerol 3-phosphate. Acyl phosphate + sn-Glycerol 3-phosphate <=> 1-Acyl-sn-glycerol 3-phosphate + Orthophosphate (R12241, EC 2.3.1.275). Catalysed by acyl phosphate:glycerol-3-phosphate acyltransferase: FZC36_00905.
  CDP-diacylglycerol <=> Phosphatidylglycerophosphate. CDP-diacylglycerol + sn-Glycerol 3-phosphate <=> CMP + Phosphatidylglycerophosphate (R01801, EC 2.7.8.5). Catalysed by CDP-diacylglycerol---glycerol-3-phosphate 3-phosphatidyltransferase: pgsA (FZC36_01350).
  (3R)-3-Hydroxyacyl-[acyl-carrier protein] <=> trans-2,3-Dehydroacyl-[acyl-carrier protein]. (3R)-3-Hydroxyacyl-[acyl-carrier protein] <=> trans-2,3-Dehydroacyl-[acyl-carrier protein] + H2O (R10208, EC 4.2.1.59). Catalysed by 3-hydroxyacyl-[acyl-carrier-protein] dehydratase: fabZ.
  Glutaminyl-tRNA <=> L-Glutamyl-tRNA(Gln). Glutaminyl-tRNA + L-Glutamate + Orthophosphate + ADP <=> L-Glutamyl-tRNA(Gln) + L-Glutamine + ATP + H2O (R03905, EC 6.3.5.7). Catalysed by aspartyl-tRNA(Asn)/glutamyl-tRNA(Gln) amidotransferase subunit A: gatA (FZC36_01930); aspartyl-tRNA(Asn)/glutamyl-tRNA(Gln) amidotransferase subunit B: gatB (FZC36_01935).
  L-Selenomethionine <=> Selenomethionyl-tRNA(Met). ATP + L-Selenomethionine + tRNA(Met) <=> AMP + Diphosphate + Selenomethionyl-tRNA(Met) (R04773, EC 6.1.1.10). Catalysed by methionyl-tRNA synthetase: FZC36_02165.
  Acyl-[acyl-carrier protein] + Malonyl-[acyl-carrier protein] <=> 3-Oxoacyl-[acyl-carrier protein] + CO2 + Acyl-carrier protein (R02768, EC 2.3.1.179). Catalysed by 3-oxoacyl-[acyl-carrier-protein] synthase II: fabF.

## Other genes on the map
  FZC36_00290: hypothetical protein [K02109]
  FZC36_00715: hypothetical protein [K03587; EC 3.4.16.4]
  FZC36_01065: hypothetical protein [K05366; EC 2.4.99.28, 3.4.16.4]

## Modules complete in this genome
  Fatty acid biosynthesis, elongation (M00083)
  Lipoic acid biosynthesis, plants and bacteria, octanoyl-ACP => dihydrolipoyl-E2/H (M00881)
